guanosine nucleotides degradation III in an organism or community that the file does not name
Subsystem of CFT073 (PaulineGHG/aucomana), a genome-scale metabolic model of an organism or community that the file does not name. It holds 4 reactions and 14 genes.

- GMP + H2O => guanosine + phosphate in the cytosol. Guanosine 5'-monophosphate phosphohydrolase, encoded by (c3311) or (c0600) or (c5454) or (c2832) or (c4898) or (c4895) or (c0750) or (c4898 and c4896 and c4895).
- guanosine + phosphate <=> guanine + α-D-ribose-1-phosphate in the cytosol. Purine nucleoside phosphorylase, encoded by c5468.
- H+ + H2O + guanine => ammonium + xanthine in the cytosol. Guanine deaminase, encoded by c3461.
- xanthine + NAD+ + H2O <=> H+ + urate + NADH in the cytosol. Xanthine dehydrogenase, encoded by (c3444) or (c3445) or (c3446) or (c3453).

Genes: c3461, c3311, c0600, c5454, c2832, c4898, c4895, c0750, c4896, c5468, c3444, c3445, c3446, c3453